AGORA 1.03 Prevotella nanceiensis DSM 19126: Pyrimidine catabolism
Organism: Prevotella nanceiensis DSM 19126
12 reactions and 10 genes.

- dCMP + H2O + H+ <=> dUMP + Ammonium in the cytosol. DCMP Deaminase (EC 3.5.4.12), encoded by g.29667.CDS.1917.
- dUMP + H2O => Deoxyuridine + phosphate in the cytosol. 5-Nucleotidase (dUMP) (EC 3.1.3.5, 3.1.3.89), encoded by (g.29667.CDS.1061 or g.29667.CDS.640 or g.29667.CDS.1495) or g.29667.CDS.1762.
- dCTP + 2 H2O => dUMP + Ammonium + Diphosphate in the cytosol. dCTP aminohydrolase (dUMP-forming), encoded by g.29667.CDS.682.
- 5,6-dihydrouracil + H2O => N-carbamoyl-beta-alaninate + H+ in the cytosol. Dihydropyrimidinase (5, 6-Dihydrouracil) (EC 3.5.2.2), encoded by g.29667.CDS.1967.
- 5,6-dihydrothymine + H2O => 3-Ureidoisobutyrate + H+ in the cytosol. Dihydropyrimidinase (Dihydrothymine) (EC 3.5.2.2), encoded by g.29667.CDS.1967.
- dUTP + H2O => dUMP + H+ + Diphosphate in the cytosol. DUTP Diphosphatase (EC 3.6.1.-, 3.6.1.23, 3.6.1.9), encoded by g.29667.CDS.172 or g.29667.CDS.1131.
- H2O + UMP => phosphate + Uridine in the cytosol. 5-Nucleotidase (UMP) (EC 3.1.3.5), encoded by g.29667.CDS.1061 or g.29667.CDS.640 or g.29667.CDS.1495.
- dCMP + H2O => Deoxycytidine + phosphate in the cytosol. 5-Nucleotidase (dCMP) (EC 3.1.3.5, 3.1.3.89), encoded by g.29667.CDS.1061 or g.29667.CDS.1495 or g.29667.CDS.640.
- Deoxycytidine + H2O + H+ => Deoxyuridine + Ammonium in the cytosol. Deoxycytidine Deaminase (EC 3.5.4.5), encoded by g.29667.CDS.682 or g.29667.CDS.569.
- CMP + H2O => Cytidine + phosphate in the cytosol. 5-Nucleotidase (CMP) (EC 3.1.3.5, 3.1.3.91), encoded by g.29667.CDS.1061 or g.29667.CDS.1495 or g.29667.CDS.640.
- Cytidine + H2O + H+ => Ammonium + Uridine in the cytosol. Cytidine Deaminase (EC 3.5.4.5), encoded by g.29667.CDS.682 or g.29667.CDS.569.
- dTMP + H2O => phosphate + Thymidine in the cytosol. 5-Nucleotidase (dTMP) (EC 3.1.3.35, 3.1.3.5, 3.1.3.89), encoded by g.29667.CDS.1495 or g.29667.CDS.640 or g.29667.CDS.1061.

Genes: g.29667.CDS.682, g.29667.CDS.569, g.29667.CDS.1917, g.29667.CDS.1967, g.29667.CDS.172, g.29667.CDS.1131, g.29667.CDS.1061, g.29667.CDS.640, g.29667.CDS.1495, g.29667.CDS.1762